L-selenocysteine biosynthesis I (bacteria) in an organism or community that the file does not name
Subsystem of output_orthofinder_from_sf301 (PaulineGHG/aucomana), a genome-scale metabolic model of an organism or community that the file does not name. It holds 3 reactions and 3 genes.

1. selenophosphate synthase
   H2O + selenide + ATP => selenophosphate + phosphate + AMP  (cytosol)
   Genes: ECIAI1_1825

2. selenocysteine synthase: L-seryl-tRNA (Ser) selenium transferase
   selenophosphate + an L-seryl-[tRNAsec] => phosphate + an L-selenocysteinyl-[tRNAsec]  (cytosol)
   Genes: ECIAI1_3759

3. serine tRNA synthetase
   a tRNAsec + L-serine + ATP => an L-seryl-[tRNAsec] + diphosphate + AMP  (cytosol)
   Genes: ECIAI1_0933